ecModel (SysBioChalmers/EnzymeConstrained_humanModels): Fatty acid oxidation (part 3 of 7)
Organism: Homo sapiens
975 reactions and 58 genes.

reaction | equation | compartment | EC | gene rule | PMID
Beta Oxidation of Long Chain Fatty Acid (arm) | 6 CoA + 6 FAD + 6 H2O + myristoyl-CoA + 6 NAD+ => pmet_FAOXC140 | mitochondria | - | ACADM or ACADS | -
Beta Oxidation of Long Chain Fatty Acid (No1) | 1.4468e-05 prot_P11310 [extracellular] + pmet_FAOXC140 [mitochondria] => 7 acetyl-CoA [mitochondria] + 6 FADH2 [mitochondria] + 6 H+ [mitochondria] + 6 NADH [mitochondria] | several | - | ACADM | -
Beta Oxidation of Long Chain Fatty Acid (No2) | 6.825e-06 prot_P16219 [extracellular] + pmet_FAOXC140 [mitochondria] => 7 acetyl-CoA [mitochondria] + 6 FADH2 [mitochondria] + 6 H+ [mitochondria] + 6 NADH [mitochondria] | several | - | ACADS | -
Trans-Tetradec-2-Enoyl Coenzyme A Reductase (arm) | myristoyl-CoA + NADP+ => pmet_r0652 | mitochondria | - | PECR or MECR | -
Trans-Tetradec-2-Enoyl Coenzyme A Reductase (No1) | 8.7627e-05 prot_Q9BY49 [extracellular] + pmet_r0652 [mitochondria] => (2E)-tetradecenoyl-CoA [mitochondria] + H+ [mitochondria] + NADPH [mitochondria] | several | - | PECR | -
Trans-Tetradec-2-Enoyl Coenzyme A Reductase (reversible) (arm) | (2E)-tetradecenoyl-CoA + H+ + NADPH => pmet_r0652_REV | mitochondria | - | PECR or MECR | -
Trans-Tetradec-2-Enoyl Coenzyme A Reductase (reversible) (No1) | 8.7627e-05 prot_Q9BY49 [extracellular] + pmet_r0652_REV [mitochondria] => myristoyl-CoA [mitochondria] + NADP+ [mitochondria] | several | - | PECR | -
Acyl-CoA Oxidase (arm) | myristoyl-CoA + ubiquinone => pmet_r1449 | mitochondria | - | ACOX3 or ACOX1 | -
Acyl-CoA Oxidase (No1) | 12.8601 prot_O15254 [extracellular] + pmet_r1449 [mitochondria] => (2E)-tetradecenoyl-CoA [mitochondria] + ubiquinol [mitochondria] | several | - | ACOX3 | -
Acyl-CoA Oxidase (No2) | 12.8601 prot_Q15067 [extracellular] + pmet_r1449 [mitochondria] => (2E)-tetradecenoyl-CoA [mitochondria] + ubiquinol [mitochondria] | several | - | ACOX1 | -
Fatty Acid Beta Oxidation (C14->C12), Mitochondrial (No1) | CoA [mitochondria] + FAD [mitochondria] + H2O [mitochondria] + myristoyl-CoA [mitochondria] + NAD+ [mitochondria] + 6.825e-06 prot_P49748 [extracellular] + 6.825e-06 prot_P40939 [extracellular] + 6.825e-06 prot_P55084 [extracellular] => acetyl-CoA [mitochondria] + FADH2 [mitochondria] + H+ [mitochondria] + lauroyl-CoA [mitochondria] + NADH [mitochondria] | several | - | ACADVL and HADHA and HADHB | -
Trans-Dodec-2-Enoyl Coenzyme A Reductase (arm) | lauroyl-CoA + NADP+ => pmet_r0638 | mitochondria | - | PECR or MECR | -
Trans-Dodec-2-Enoyl Coenzyme A Reductase (No1) | 8.7627e-05 prot_Q9BY49 [extracellular] + pmet_r0638 [mitochondria] => (2E)-dodecenoyl-CoA [mitochondria] + H+ [mitochondria] + NADPH [mitochondria] | several | - | PECR | -
Trans-Dodec-2-Enoyl Coenzyme A Reductase (reversible) (arm) | (2E)-dodecenoyl-CoA + H+ + NADPH => pmet_r0638_REV | mitochondria | - | PECR or MECR | -
Trans-Dodec-2-Enoyl Coenzyme A Reductase (reversible) (No1) | 8.7627e-05 prot_Q9BY49 [extracellular] + pmet_r0638_REV [mitochondria] => lauroyl-CoA [mitochondria] + NADP+ [mitochondria] | several | - | PECR | -
Acyl-CoA Oxidase (arm) | lauroyl-CoA + ubiquinone => pmet_r1447 | mitochondria | - | ACOX3 or ACOX1 | -
Acyl-CoA Oxidase (No1) | 12.8601 prot_O15254 [extracellular] + pmet_r1447 [mitochondria] => (2E)-dodecenoyl-CoA [mitochondria] + ubiquinol [mitochondria] | several | - | ACOX3 | -
Acyl-CoA Oxidase (No2) | 12.8601 prot_Q15067 [extracellular] + pmet_r1447 [mitochondria] => (2E)-dodecenoyl-CoA [mitochondria] + ubiquinol [mitochondria] | several | - | ACOX1 | -
Fatty Acid Beta Oxidation (C12->C10), Mitochondrial (No1) | CoA [mitochondria] + FAD [mitochondria] + H2O [mitochondria] + lauroyl-CoA [mitochondria] + NAD+ [mitochondria] + 1.5288e-07 prot_P11310 [extracellular] + 1.5288e-07 prot_P30084 [extracellular] + 1.5288e-07 prot_Q16836 [extracellular] + 1.5288e-07 prot_P42765 [extracellular] => acetyl-CoA [mitochondria] + decanoyl-CoA [mitochondria] + FADH2 [mitochondria] + H+ [mitochondria] + NADH [mitochondria] | several | - | ACADM and ECHS1 and HADH and ACAA2 | -
Trans-Dec-2-Enoyl Coenzyme A Reductase (arm) | decanoyl-CoA + NADP+ => pmet_r0735 | mitochondria | - | PECR or MECR | -
Trans-Dec-2-Enoyl Coenzyme A Reductase (No1) | 8.7627e-05 prot_Q9BY49 [extracellular] + pmet_r0735 [mitochondria] => (2E)-decenoyl-CoA [mitochondria] + H+ [mitochondria] + NADPH [mitochondria] | several | - | PECR | -
Fatty Acid Beta Oxidation (C10:1->C8), Mitochondrial (No1) | (2E)-decenoyl-CoA [mitochondria] + CoA [mitochondria] + H2O [mitochondria] + NAD+ [mitochondria] + 1.5288e-07 prot_P30084 [extracellular] + 1.5288e-07 prot_Q16836 [extracellular] + 1.5288e-07 prot_P42765 [extracellular] => acetyl-CoA [mitochondria] + H+ [mitochondria] + NADH [mitochondria] + octanoyl-CoA [mitochondria] | several | - | ECHS1 and HADH and ACAA2 | -
Trans-Dec-2-Enoyl Coenzyme A Reductase (reversible) (arm) | (2E)-decenoyl-CoA + H+ + NADPH => pmet_r0735_REV | mitochondria | - | PECR or MECR | -
Trans-Dec-2-Enoyl Coenzyme A Reductase (reversible) (No1) | 8.7627e-05 prot_Q9BY49 [extracellular] + pmet_r0735_REV [mitochondria] => decanoyl-CoA [mitochondria] + NADP+ [mitochondria] | several | - | PECR | -
Acyl-CoA Oxidase (arm) | decanoyl-CoA + ubiquinone => pmet_r1451 | mitochondria | - | ACOX3 or ACOX1 | -
Acyl-CoA Oxidase (No1) | 0.00018155 prot_O15254 [extracellular] + pmet_r1451 [mitochondria] => (2E)-decenoyl-CoA [mitochondria] + ubiquinol [mitochondria] | several | - | ACOX3 | -
Acyl-CoA Oxidase (No2) | 0.00018155 prot_Q15067 [extracellular] + pmet_r1451 [mitochondria] => (2E)-decenoyl-CoA [mitochondria] + ubiquinol [mitochondria] | several | - | ACOX1 | -
Fatty Acid Beta Oxidation (C10->Ohc10), Mitochondrial (No1) | decanoyl-CoA [mitochondria] + FAD [mitochondria] + H2O [mitochondria] + 2.3742e-05 prot_P11310 [extracellular] + 2.3742e-05 prot_P30084 [extracellular] => (S)-hydroxydecanoyl-CoA [mitochondria] + FADH2 [mitochondria] | several | - | ACADM and ECHS1 | -
Fatty Acid Beta Oxidation (C10->C8), Mitochondrial (No1) | CoA [mitochondria] + decanoyl-CoA [mitochondria] + FAD [mitochondria] + H2O [mitochondria] + NAD+ [mitochondria] + 1.5288e-07 prot_P11310 [extracellular] + 1.5288e-07 prot_P30084 [extracellular] + 1.5288e-07 prot_Q16836 [extracellular] + 1.5288e-07 prot_P42765 [extracellular] => acetyl-CoA [mitochondria] + FADH2 [mitochondria] + H+ [mitochondria] + NADH [mitochondria] + octanoyl-CoA [mitochondria] | several | - | ACADM and ECHS1 and HADH and ACAA2 | -
Trans-Dec-2-Enoyl Coenzyme A Reductase (reversible) (No2) | 0.0016244 prot_Q9BV79 [extracellular] + pmet_r0735_REV [mitochondria] => decanoyl-CoA [mitochondria] + NADP+ [mitochondria] | several | - | MECR | -
Trans-Dec-2-Enoyl Coenzyme A Reductase (No2) | 2.9301e-06 prot_Q9BV79 [extracellular] + pmet_r0735 [mitochondria] => (2E)-decenoyl-CoA [mitochondria] + H+ [mitochondria] + NADPH [mitochondria] | several | - | MECR | -
Fatty Acid Beta Oxidation (C12->Ohc12), Mitochondrial (No1) | FAD [mitochondria] + H2O [mitochondria] + lauroyl-CoA [mitochondria] + 1.4468e-05 prot_P11310 [extracellular] + 1.4468e-05 prot_P30084 [extracellular] => (S)-3-hydroxydodecanoyl-CoA [mitochondria] + FADH2 [mitochondria] | several | - | ACADM and ECHS1 | -
Trans-Dodec-2-Enoyl Coenzyme A Reductase (reversible) (No2) | 0.0016244 prot_Q9BV79 [extracellular] + pmet_r0638_REV [mitochondria] => lauroyl-CoA [mitochondria] + NADP+ [mitochondria] | several | - | MECR | -
Trans-Dodec-2-Enoyl Coenzyme A Reductase (No2) | 2.9301e-06 prot_Q9BV79 [extracellular] + pmet_r0638 [mitochondria] => (2E)-dodecenoyl-CoA [mitochondria] + H+ [mitochondria] + NADPH [mitochondria] | several | - | MECR | -
Fatty Acid Beta Oxidation (C14->C14Oh), Mitochondrial (No1) | FAD [mitochondria] + H2O [mitochondria] + myristoyl-CoA [mitochondria] + 2.3837e-06 prot_P49748 [extracellular] + 2.3837e-06 prot_P40939 [extracellular] => (S)-3-hydroxytetradecanoyl-CoA [mitochondria] + FADH2 [mitochondria] | several | - | ACADVL and HADHA | -
Carnitine Transferase (reversible) (No1) | L-carnitine [mitochondria] + myristoyl-CoA [mitochondria] + 0.0057438 prot_P23786 [extracellular] => CoA [mitochondria] + tetradecenoylcarnitine(5) [mitochondria] | several | - | CPT2 | -
Carnitine Transferase (No1) | CoA [mitochondria] + tetradecenoylcarnitine(5) [mitochondria] + 0.0057438 prot_P23786 [extracellular] => L-carnitine [mitochondria] + myristoyl-CoA [mitochondria] | several | - | CPT2 | -
Transport of Octadecenoyl Coenzyme A into Mitochondrial Matrix (reversible) (No1) | L-carnitine [mitochondria] + oleoyl-CoA [mitochondria] + 0.0057438 prot_P23786 [extracellular] => CoA [mitochondria] + octadecenoylcarnitine(5) [mitochondria] | several | - | CPT2 | -
Transport of Octadecenoyl Coenzyme A into Mitochondrial Matrix (No1) | CoA [mitochondria] + octadecenoylcarnitine(5) [mitochondria] + 0.0057438 prot_P23786 [extracellular] => L-carnitine [mitochondria] + oleoyl-CoA [mitochondria] | several | - | CPT2 | -
Carnitine Transferase (reversible) (No1) | (2E)-octadecenoyl-CoA [mitochondria] + L-carnitine [mitochondria] + 0.0057438 prot_P23786 [extracellular] => (9E)-octadecenoylcarnitine [mitochondria] + CoA [mitochondria] | several | - | CPT2 | -
Carnitine Transferase (No1) | (9E)-octadecenoylcarnitine [mitochondria] + CoA [mitochondria] + 0.0057438 prot_P23786 [extracellular] => (2E)-octadecenoyl-CoA [mitochondria] + L-carnitine [mitochondria] | several | - | CPT2 | -
Beta Oxidation Fatty Acid (arm) | (2E)-octadecenoyl-CoA + 5 CoA + 4 FAD + 5 H2O + 5 NAD+ => pmet_FAOXC1811601m | mitochondria | - | ACADM or ACADS | -
Beta Oxidation Fatty Acid (No1) | 1.4468e-05 prot_P11310 [extracellular] + pmet_FAOXC1811601m [mitochondria] => 5 acetyl-CoA [mitochondria] + 4 FADH2 [mitochondria] + 5 H+ [mitochondria] + 5 NADH [mitochondria] + octanoyl-CoA [mitochondria] | several | - | ACADM | -
Beta Oxidation Fatty Acid (No2) | 6.825e-06 prot_P16219 [extracellular] + pmet_FAOXC1811601m [mitochondria] => 5 acetyl-CoA [mitochondria] + 4 FADH2 [mitochondria] + 5 H+ [mitochondria] + 5 NADH [mitochondria] + octanoyl-CoA [mitochondria] | several | - | ACADS | -
Carnitine Transferase (reversible) (No1) | L-carnitine [mitochondria] + linolenoyl-CoA [mitochondria] + 0.0057438 prot_P23786 [extracellular] => CoA [mitochondria] + Alpha-Linolenyl Carnitine [mitochondria] | several | - | CPT2 | -
Carnitine Transferase (No1) | CoA [mitochondria] + Alpha-Linolenyl Carnitine [mitochondria] + 0.0057438 prot_P23786 [extracellular] => L-carnitine [mitochondria] + linolenoyl-CoA [mitochondria] | several | - | CPT2 | -
R Group Transport into the Mitochondria (reversible) (No1) | L-carnitine [mitochondria] + R Total 2 Coenzyme A [mitochondria] + 0.0057438 prot_P23786 [extracellular] => CoA [mitochondria] + R Total 2 Carnitine [mitochondria] | several | - | CPT2 | -
R Group Transport into the Mitochondria (No1) | CoA [mitochondria] + R Total 2 Carnitine [mitochondria] + 0.0057438 prot_P23786 [extracellular] => L-carnitine [mitochondria] + R Total 2 Coenzyme A [mitochondria] | several | - | CPT2 | -
R Group Transport into the Mitochondria (reversible) (No1) | L-carnitine [mitochondria] + R Total 3 Coenzyme A [mitochondria] + 0.0057438 prot_P23786 [extracellular] => CoA [mitochondria] + R Total 3 Carnitine [mitochondria] | several | - | CPT2 | -
R Group Transport into the Mitochondria (No1) | CoA [mitochondria] + R Total 3 Carnitine [mitochondria] + 0.0057438 prot_P23786 [extracellular] => L-carnitine [mitochondria] + R Total 3 Coenzyme A [mitochondria] | several | - | CPT2 | -
R Group Transport into the Mitochondria (reversible) (No1) | L-carnitine [mitochondria] + R Total Coenzyme A [mitochondria] + 0.0057438 prot_P23786 [extracellular] => CoA [mitochondria] + R Total Carnitine [mitochondria] | several | - | CPT2 | -
R Group Transport into the Mitochondria (No1) | CoA [mitochondria] + R Total Carnitine [mitochondria] + 0.0057438 prot_P23786 [extracellular] => L-carnitine [mitochondria] + R Total Coenzyme A [mitochondria] | several | - | CPT2 | -
Carnitine Transferase (reversible) (No1) | L-carnitine [mitochondria] + (9Z,12Z,15Z,18Z,21Z)-tetracosapentaenoyl-CoA [mitochondria] + 0.0057438 prot_P23786 [extracellular] => CoA [mitochondria] + (9Z,12Z,15Z,18Z,21Z)-tetracosapentaenoylcarnitine [mitochondria] | several | - | CPT2 | -
Transport into the Mitochondria (Carnitine) (reversible) | (9Z,12Z,15Z,18Z,21Z)-tetracosapentaenoylcarnitine [mitochondria] => (9Z,12Z,15Z,18Z,21Z)-tetracosapentaenoylcarnitine [cytosol] | several | - | SLC25A20 | -
Transport into the Mitochondria (Carnitine) | (9Z,12Z,15Z,18Z,21Z)-tetracosapentaenoylcarnitine [cytosol] => (9Z,12Z,15Z,18Z,21Z)-tetracosapentaenoylcarnitine [mitochondria] | several | - | SLC25A20 | -
Carnitine Transferase (No1) | CoA [mitochondria] + (9Z,12Z,15Z,18Z,21Z)-tetracosapentaenoylcarnitine [mitochondria] + 0.0057438 prot_P23786 [extracellular] => L-carnitine [mitochondria] + (9Z,12Z,15Z,18Z,21Z)-tetracosapentaenoyl-CoA [mitochondria] | several | - | CPT2 | -
Carnitine Transferase (reversible) (No1) | L-carnitine [mitochondria] + (6Z,9Z,12Z,15Z,18Z)-tetracosapentaenoyl-CoA [mitochondria] + 0.0057438 prot_P23786 [extracellular] => CoA [mitochondria] + (6Z,9Z,12Z,15Z,18Z)-tetracosapentaenoylcarnitine [mitochondria] | several | - | CPT2 | -
Transport into the Mitochondria (Carnitine) (reversible) | (6Z,9Z,12Z,15Z,18Z)-tetracosapentaenoylcarnitine [mitochondria] => (6Z,9Z,12Z,15Z,18Z)-tetracosapentaenoylcarnitine [cytosol] | several | 3.6.1.15 | SLC25A20 | -
Transport into the Mitochondria (Carnitine) | (6Z,9Z,12Z,15Z,18Z)-tetracosapentaenoylcarnitine [cytosol] => (6Z,9Z,12Z,15Z,18Z)-tetracosapentaenoylcarnitine [mitochondria] | several | 3.6.1.15 | SLC25A20 | -
Carnitine Transferase (No1) | CoA [mitochondria] + (6Z,9Z,12Z,15Z,18Z)-tetracosapentaenoylcarnitine [mitochondria] + 0.0057438 prot_P23786 [extracellular] => L-carnitine [mitochondria] + (6Z,9Z,12Z,15Z,18Z)-tetracosapentaenoyl-CoA [mitochondria] | several | - | CPT2 | -
Carnitine Transferase (reversible) (No1) | L-carnitine [mitochondria] + (9Z,12Z,15Z,18Z)-tetracosatetraenoyl-CoA [mitochondria] + 0.0057438 prot_P23786 [extracellular] => CoA [mitochondria] + (9Z,12Z,15Z,18Z)-tetracosatetraenoylcarnitine [mitochondria] | several | - | CPT2 | -
Transport into the Mitochondria (Carnitine) (reversible) | (9Z,12Z,15Z,18Z)-tetracosatetraenoylcarnitine [mitochondria] => (9Z,12Z,15Z,18Z)-tetracosatetraenoylcarnitine [cytosol] | several | - | SLC25A20 | -
Transport into the Mitochondria (Carnitine) | (9Z,12Z,15Z,18Z)-tetracosatetraenoylcarnitine [cytosol] => (9Z,12Z,15Z,18Z)-tetracosatetraenoylcarnitine [mitochondria] | several | - | SLC25A20 | -
Carnitine Transferase (No1) | CoA [mitochondria] + (9Z,12Z,15Z,18Z)-tetracosatetraenoylcarnitine [mitochondria] + 0.0057438 prot_P23786 [extracellular] => L-carnitine [mitochondria] + (9Z,12Z,15Z,18Z)-tetracosatetraenoyl-CoA [mitochondria] | several | - | CPT2 | -
Transport of 11-Octadecenoyl Carnitine into the Mitochondrial Matrix (reversible) (No1) | L-carnitine [mitochondria] + 11-Octadecenoyl Coenzyme A [mitochondria] + 0.0057438 prot_P23786 [extracellular] => CoA [mitochondria] + 11-Octadecenoyl Carnitine [mitochondria] | several | - | CPT2 | -
Beta Oxidation of Fatty Acid (arm) | 5 CoA + 2 FAD + 5 H2O + linolenoyl-CoA + 5 NAD+ => pmet_FAOXC183803m | mitochondria | - | ACADM or ACADS | -
Beta Oxidation of Fatty Acid (No1) | 1.4468e-05 prot_P11310 [extracellular] + pmet_FAOXC183803m [mitochondria] => 5 acetyl-CoA [mitochondria] + 2 FADH2 [mitochondria] + 5 H+ [mitochondria] + 5 NADH [mitochondria] + octanoyl-CoA [mitochondria] | several | - | ACADM | -
Beta Oxidation of Fatty Acid (No2) | 6.825e-06 prot_P16219 [extracellular] + pmet_FAOXC183803m [mitochondria] => 5 acetyl-CoA [mitochondria] + 2 FADH2 [mitochondria] + 5 H+ [mitochondria] + 5 NADH [mitochondria] + octanoyl-CoA [mitochondria] | several | - | ACADS | -
Fatty Acid Beta Oxidation (C18:3->C16:3), Mitochondrial (No1) | CoA [mitochondria] + FAD [mitochondria] + H2O [mitochondria] + linolenoyl-CoA [mitochondria] + NAD+ [mitochondria] + 6.825e-06 prot_P49748 [extracellular] + 6.825e-06 prot_P40939 [extracellular] + 6.825e-06 prot_P55084 [extracellular] => acetyl-CoA [mitochondria] + FADH2 [mitochondria] + H+ [mitochondria] + NADH [mitochondria] + 7,10,13-Hexadecatrienoyl Coenzyme A [mitochondria] | several | - | ACADVL and HADHA and HADHB | -
Fatty Acid Beta Oxidation (C16:3->C14:3), Mitochondrial (No1) | CoA [mitochondria] + FAD [mitochondria] + H2O [mitochondria] + NAD+ [mitochondria] + 7,10,13-Hexadecatrienoyl Coenzyme A [mitochondria] + 6.825e-06 prot_P49748 [extracellular] + 6.825e-06 prot_P40939 [extracellular] + 6.825e-06 prot_P55084 [extracellular] => acetyl-CoA [mitochondria] + FADH2 [mitochondria] + H+ [mitochondria] + NADH [mitochondria] + 5,8,11-Tetradecatrienoyl Coenzyme A [mitochondria] | several | - | ACADVL and HADHA and HADHB | -
Fatty Acid Beta Oxidation (C14:3->C12:3), Mitochondrial (No1) | CoA [mitochondria] + FAD [mitochondria] + H2O [mitochondria] + NAD+ [mitochondria] + 5,8,11-Tetradecatrienoyl Coenzyme A [mitochondria] + 6.825e-06 prot_P49748 [extracellular] + 6.825e-06 prot_P40939 [extracellular] + 6.825e-06 prot_P55084 [extracellular] => acetyl-CoA [mitochondria] + FADH2 [mitochondria] + H+ [mitochondria] + NADH [mitochondria] + 3,6,9-Dodecatrienoyl Coenzyme A [mitochondria] | several | - | ACADVL and HADHA and HADHB | -
Isomerization (C12:3), Mitochondrial (No1) | 3,6,9-Dodecatrienoyl Coenzyme A [mitochondria] + 1.0175e-05 prot_P42126 [extracellular] => 2,6,9-Dodecatrienoyl Coenzyme A [mitochondria] | several | - | ECI1 | -
Fatty Acid Beta Oxidation (C12:3->C10:2), Mitochondrial (No1) | CoA [mitochondria] + H2O [mitochondria] + NAD+ [mitochondria] + 2,6,9-Dodecatrienoyl Coenzyme A [mitochondria] + 1.5288e-07 prot_P30084 [extracellular] + 1.5288e-07 prot_Q16836 [extracellular] + 1.5288e-07 prot_P42765 [extracellular] => acetyl-CoA [mitochondria] + H+ [mitochondria] + NADH [mitochondria] + 4,7-Decadienoyl Coenzyme A [mitochondria] | several | - | ECHS1 and HADH and ACAA2 | -
Fatty Acid Beta Oxidation (C10:2->C10:3), Mitochondrial (No1) | FAD [mitochondria] + 4,7-Decadienoyl Coenzyme A [mitochondria] + 1.4468e-05 prot_P11310 [extracellular] => FADH2 [mitochondria] + 2,4,7-Decatrienoyl Coenzyme A [mitochondria] | several | - | ACADM | -
Fatty Acid Beta Oxidation (C10:3->C10:2), Mitochondrial (No1) | H+ [mitochondria] + NADPH [mitochondria] + 2,4,7-Decatrienoyl Coenzyme A [mitochondria] + 2.924e-05 prot_Q16698 [extracellular] => NADP+ [mitochondria] + 3,7-Decadienoyl Coenzyme A [mitochondria] | several | - | DECR1 | -
Isomerization (C10:2), Mitochondrial (No1) | 3,7-Decadienoyl Coenzyme A [mitochondria] + 1.0175e-05 prot_P42126 [extracellular] => 2,7-Decadienoyl Coenzyme A [mitochondria] | several | - | ECI1 | -
Fatty Acid Beta Oxidation (C10:2->C8:1), Mitochondrial (No1) | CoA [mitochondria] + H2O [mitochondria] + NAD+ [mitochondria] + 2,7-Decadienoyl Coenzyme A [mitochondria] + 1.5288e-07 prot_P30084 [extracellular] + 1.5288e-07 prot_Q16836 [extracellular] + 1.5288e-07 prot_P42765 [extracellular] => acetyl-CoA [mitochondria] + H+ [mitochondria] + NADH [mitochondria] + 5-Octenoyl Coenzyme A [mitochondria] | several | - | ECHS1 and HADH and ACAA2 | -
Fatty Acid Beta Oxidation (C8:1->C6:1), Mitochondrial (No1) | CoA [mitochondria] + FAD [mitochondria] + H2O [mitochondria] + NAD+ [mitochondria] + 5-Octenoyl Coenzyme A [mitochondria] + 1.5288e-07 prot_P11310 [extracellular] + 1.5288e-07 prot_P30084 [extracellular] + 1.5288e-07 prot_Q16836 [extracellular] + 1.5288e-07 prot_P42765 [extracellular] => acetyl-CoA [mitochondria] + FADH2 [mitochondria] + H+ [mitochondria] + NADH [mitochondria] + 3-Hexenoyl Coenzyme A [mitochondria] | several | - | ACADM and ECHS1 and HADH and ACAA2 | -
Isomerization (C6:1), Mitochondrial (No1) | 3-Hexenoyl Coenzyme A [mitochondria] + 1.0175e-05 prot_P42126 [extracellular] => (2E)-hexenoyl-CoA [mitochondria] | several | - | ECI1 | -
Hydrolysis of 7, 10, 13-Hexadecatrienoylcoa to 7, 10, 13-Hexadecatrienoic Acid (arm) | H2O + 7,10,13-Hexadecatrienoyl Coenzyme A => pmet_HEXDTRm | mitochondria | - | ACOT7 or ACOT8 or ACOT13 or ACOT2 | -
Hydrolysis of 7, 10, 13-Hexadecatrienoylcoa to 7, 10, 13-Hexadecatrienoic Acid (No1) | 8.4175e-07 prot_O00154 [extracellular] + pmet_HEXDTRm [mitochondria] => CoA [mitochondria] + H+ [mitochondria] + (Z,Z,Z)-7,10,13-Hexadecatrienoic Acid [mitochondria] | several | - | ACOT7 | -
Hydrolysis of 7, 10, 13-Hexadecatrienoylcoa to 7, 10, 13-Hexadecatrienoic Acid (No2) | 1.5964e-07 prot_O14734 [extracellular] + pmet_HEXDTRm [mitochondria] => CoA [mitochondria] + H+ [mitochondria] + (Z,Z,Z)-7,10,13-Hexadecatrienoic Acid [mitochondria] | several | - | ACOT8 | -
Hydrolysis of 7, 10, 13-Hexadecatrienoylcoa to 7, 10, 13-Hexadecatrienoic Acid (No3) | 1.5964e-07 prot_Q9NPJ3 [extracellular] + pmet_HEXDTRm [mitochondria] => CoA [mitochondria] + H+ [mitochondria] + (Z,Z,Z)-7,10,13-Hexadecatrienoic Acid [mitochondria] | several | - | ACOT13 | -
Hydrolysis of 7, 10, 13-Hexadecatrienoylcoa to 7, 10, 13-Hexadecatrienoic Acid (No4) | 8.4175e-07 prot_P49753 [extracellular] + pmet_HEXDTRm [mitochondria] => CoA [mitochondria] + H+ [mitochondria] + (Z,Z,Z)-7,10,13-Hexadecatrienoic Acid [mitochondria] | several | - | ACOT2 | -
Beta Oxidation Fatty Acid (arm) | 5 CoA + 4 FAD + 5 H2O + 5 NAD+ + oleoyl-CoA => pmet_FAOXC1811603m | mitochondria | - | ACADM or ACADS | -
Beta Oxidation Fatty Acid (No1) | 1.4468e-05 prot_P11310 [extracellular] + pmet_FAOXC1811603m [mitochondria] => 5 acetyl-CoA [mitochondria] + 4 FADH2 [mitochondria] + 5 H+ [mitochondria] + 5 NADH [mitochondria] + octanoyl-CoA [mitochondria] | several | - | ACADM | -
Beta Oxidation Fatty Acid (No2) | 6.825e-06 prot_P16219 [extracellular] + pmet_FAOXC1811603m [mitochondria] => 5 acetyl-CoA [mitochondria] + 4 FADH2 [mitochondria] + 5 H+ [mitochondria] + 5 NADH [mitochondria] + octanoyl-CoA [mitochondria] | several | - | ACADS | -
Trans-Tetradec-2-Enoyl Coenzyme A Reductase (reversible) (No2) | 0.0016244 prot_Q9BV79 [extracellular] + pmet_r0652_REV [mitochondria] => myristoyl-CoA [mitochondria] + NADP+ [mitochondria] | several | - | MECR | -
Trans-Tetradec-2-Enoyl Coenzyme A Reductase (No2) | 2.9301e-06 prot_Q9BV79 [extracellular] + pmet_r0652 [mitochondria] => (2E)-tetradecenoyl-CoA [mitochondria] + H+ [mitochondria] + NADPH [mitochondria] | several | - | MECR | -
Fatty Acid Beta Oxidation (C16->C16Oh), Mitochondrial (No1) | FAD [mitochondria] + H2O [mitochondria] + palmitoyl-CoA [mitochondria] + 2.3837e-06 prot_P49748 [extracellular] + 2.3837e-06 prot_P40939 [extracellular] => FADH2 [mitochondria] + 3-Hydroxyhexadecanoyl Coenzyme A [mitochondria] | several | - | ACADVL and HADHA | -
Trans-Hexadec-2-Enoyl Coenzyme A Reductase (reversible) (No2) | 0.0016244 prot_Q9BV79 [extracellular] + pmet_r0309_REV [mitochondria] => NADP+ [mitochondria] + palmitoyl-CoA [mitochondria] | several | - | MECR | -
Beta Oxidation Fatty Acid (arm) | 5 CoA + 4 FAD + 5 H2O + 5 NAD+ + 11-Octadecenoyl Coenzyme A => pmet_FAOXC1811602m | mitochondria | - | ACADM or ACADS | -
Beta Oxidation Fatty Acid (No1) | 1.4468e-05 prot_P11310 [extracellular] + pmet_FAOXC1811602m [mitochondria] => 5 acetyl-CoA [mitochondria] + 4 FADH2 [mitochondria] + 5 H+ [mitochondria] + 5 NADH [mitochondria] + octanoyl-CoA [mitochondria] | several | - | ACADM | -
Beta Oxidation Fatty Acid (No2) | 6.825e-06 prot_P16219 [extracellular] + pmet_FAOXC1811602m [mitochondria] => 5 acetyl-CoA [mitochondria] + 4 FADH2 [mitochondria] + 5 H+ [mitochondria] + 5 NADH [mitochondria] + octanoyl-CoA [mitochondria] | several | - | ACADS | -
Fatty Acid Beta Oxidation (C18:1->C16:1), Mitochondrial (No1) | CoA [mitochondria] + FAD [mitochondria] + H2O [mitochondria] + NAD+ [mitochondria] + 11-Octadecenoyl Coenzyme A [mitochondria] + 6.825e-06 prot_P49748 [extracellular] + 6.825e-06 prot_P40939 [extracellular] + 6.825e-06 prot_P55084 [extracellular] => acetyl-CoA [mitochondria] + FADH2 [mitochondria] + H+ [mitochondria] + NADH [mitochondria] + palmitoleoyl-CoA [mitochondria] | several | - | ACADVL and HADHA and HADHB | -
Beta Oxidation Fatty Acid (arm) | 4 CoA + 3 FAD + 4 H2O + 4 NAD+ + palmitoleoyl-CoA => pmet_FAOXC16180m | mitochondria | - | ACADM or ACADS | -
Beta Oxidation Fatty Acid (No1) | 1.4468e-05 prot_P11310 [extracellular] + pmet_FAOXC16180m [mitochondria] => 4 acetyl-CoA [mitochondria] + 3 FADH2 [mitochondria] + 4 H+ [mitochondria] + 4 NADH [mitochondria] + octanoyl-CoA [mitochondria] | several | - | ACADM | -
Beta Oxidation Fatty Acid (No2) | 6.825e-06 prot_P16219 [extracellular] + pmet_FAOXC16180m [mitochondria] => 4 acetyl-CoA [mitochondria] + 3 FADH2 [mitochondria] + 4 H+ [mitochondria] + 4 NADH [mitochondria] + octanoyl-CoA [mitochondria] | several | - | ACADS | -
Fatty Acid Beta Oxidation (C16:1->C14:1), Mitochondrial (No1) | CoA [mitochondria] + FAD [mitochondria] + H2O [mitochondria] + NAD+ [mitochondria] + palmitoleoyl-CoA [mitochondria] + 6.825e-06 prot_P49748 [extracellular] + 6.825e-06 prot_P40939 [extracellular] + 6.825e-06 prot_P55084 [extracellular] => acetyl-CoA [mitochondria] + FADH2 [mitochondria] + H+ [mitochondria] + NADH [mitochondria] + 7-Tetradecenoyl Coenzyme A [mitochondria] | several | - | ACADVL and HADHA and HADHB | -
Fatty Acid Beta Oxidation (C14:1->C12:1), Mitochondrial (No1) | CoA [mitochondria] + FAD [mitochondria] + H2O [mitochondria] + NAD+ [mitochondria] + 7-Tetradecenoyl Coenzyme A [mitochondria] + 6.825e-06 prot_P49748 [extracellular] + 6.825e-06 prot_P40939 [extracellular] + 6.825e-06 prot_P55084 [extracellular] => acetyl-CoA [mitochondria] + FADH2 [mitochondria] + H+ [mitochondria] + NADH [mitochondria] + 5-Dodecenoyl Coenzyme A [mitochondria] | several | - | ACADVL and HADHA and HADHB | -
Fatty Acid Beta Oxidation (C12:1->C10:1), Mitochondrial (No1) | CoA [mitochondria] + FAD [mitochondria] + H2O [mitochondria] + NAD+ [mitochondria] + 5-Dodecenoyl Coenzyme A [mitochondria] + 1.5288e-07 prot_P11310 [extracellular] + 1.5288e-07 prot_P30084 [extracellular] + 1.5288e-07 prot_Q16836 [extracellular] + 1.5288e-07 prot_P42765 [extracellular] => acetyl-CoA [mitochondria] + FADH2 [mitochondria] + H+ [mitochondria] + NADH [mitochondria] + trans-3-decenoyl-CoA [mitochondria] | several | - | ACADM and ECHS1 and HADH and ACAA2 | -
Fatty Acid Beta Oxidation (C14:1->C14:1Oh), Mitochondrial (No1) | FAD [mitochondria] + H2O [mitochondria] + 7-Tetradecenoyl Coenzyme A [mitochondria] + 2.3837e-06 prot_P49748 [extracellular] + 2.3837e-06 prot_P40939 [extracellular] => FADH2 [mitochondria] + 3-Hydroxy Tetradecenoyl-7 Coenzyme A [mitochondria] | several | - | ACADVL and HADHA | -
Production of 3-Hydroxyhexadecenoylcoa (No1) | FAD [mitochondria] + H2O [mitochondria] + palmitoleoyl-CoA [mitochondria] + 2.3837e-06 prot_P49748 [extracellular] + 2.3837e-06 prot_P40939 [extracellular] => FADH2 [mitochondria] + 3-Hydroxyhexadecenoyl Coenzyme A [mitochondria] | several | - | ACADVL and HADHA | -
Transport of 11-Octadecenoyl Carnitine into the Mitochondrial Matrix (No2) | 0.0057438 prot_Q92523 [extracellular] + pmet_OCD11COACPT1 [cytosol] => CoA [cytosol] + 11-Octadecenoyl Carnitine [cytosol] | several | - | CPT1B | -
(3-Hydroxyisovalerylcoa->3-Hydroxyisovalerylcarnitine) (reversible) (No2) | 0.0057438 prot_Q92523 [extracellular] + pmet_FAOXC5OHc_REV [cytosol] => L-carnitine [cytosol] + 3-Hydroxyisovaleryl Coenzyme A [cytosol] | several | - | CPT1B | -
(3-Hydroxyisovalerylcoa->3-Hydroxyisovalerylcarnitine) (No2) | 0.0057438 prot_Q92523 [extracellular] + pmet_FAOXC5OHc [cytosol] => CoA [cytosol] + 3-Hydroxy-Isovaleryl Carnitine [cytosol] | several | - | CPT1B | -
Production of Glutaryl Carnitine (reversible) (No2) | 0.0057438 prot_Q92523 [extracellular] + pmet_FAOXC5C5DCc_REV [cytosol] => H+ [cytosol] + L-carnitine [cytosol] + glutaryl-CoA [cytosol] | several | - | CPT1B | -
Production of Glutaryl Carnitine (No2) | 0.0057438 prot_Q92523 [extracellular] + pmet_FAOXC5C5DCc [cytosol] => CoA [cytosol] + Glutaryl Carnitine [cytosol] | several | - | CPT1B | -
Succ->C4Dcc (reversible) (No2) | 0.0057438 prot_Q92523 [extracellular] + pmet_FAOXC4C4DCc_REV [cytosol] => L-carnitine [cytosol] + succinyl-CoA [cytosol] | several | - | CPT1B | -
Succ->C4Dcc (No2) | 0.0057438 prot_Q92523 [extracellular] + pmet_FAOXC4C4DCc [cytosol] => CoA [cytosol] + Succinyl Carnitine [cytosol] | several | - | CPT1B | -
RE3148C (arm) | (7Z,10Z,13Z,16Z)-docosatetraenoyl-CoA + malonyl-CoA => pmet_RE3148C | cytosol | - | ELOVL5 or ELOVL4 or ELOVL6 or ELOVL2 | -
RE3148C (No1) | 0.00010288 prot_Q9NYP7 [extracellular] + pmet_RE3148C [cytosol] => 3-oxo-tetracosa-9,12,15,18,21-all-cis-pentaenoyl-CoA [cytosol] + CO2 [cytosol] + CoA [cytosol] + H+ [cytosol] | several | - | ELOVL5 | -
RE3148C (No2) | 0.00010288 prot_Q9GZR5 [extracellular] + pmet_RE3148C [cytosol] => 3-oxo-tetracosa-9,12,15,18,21-all-cis-pentaenoyl-CoA [cytosol] + CO2 [cytosol] + CoA [cytosol] + H+ [cytosol] | several | - | ELOVL4 | -
RE3148C (No3) | 0.00010288 prot_Q9H5J4 [extracellular] + pmet_RE3148C [cytosol] => 3-oxo-tetracosa-9,12,15,18,21-all-cis-pentaenoyl-CoA [cytosol] + CO2 [cytosol] + CoA [cytosol] + H+ [cytosol] | several | - | ELOVL6 | -
RE3148C (No4) | 0.00010288 prot_Q9NXB9 [extracellular] + pmet_RE3148C [cytosol] => 3-oxo-tetracosa-9,12,15,18,21-all-cis-pentaenoyl-CoA [cytosol] + CO2 [cytosol] + CoA [cytosol] + H+ [cytosol] | several | - | ELOVL2 | -
Malonylcoa->Malonylcarnitine (reversible) (No2) | 0.0057438 prot_Q92523 [extracellular] + pmet_FAOXC3DC_REV [cytosol] => L-carnitine [cytosol] + malonyl-CoA [cytosol] | several | - | CPT1B | -
Malonylcoa->Malonylcarnitine (No2) | 0.0057438 prot_Q92523 [extracellular] + pmet_FAOXC3DC [cytosol] => CoA [cytosol] + Malonyl Carnitine [cytosol] | several | - | CPT1B | -
Formation of Dodecanedioyl Carnitine (reversible) (No2) | 0.0057438 prot_Q92523 [extracellular] + pmet_FAOXC12DCc_REV [cytosol] => L-carnitine [cytosol] + Dodecanedioyl Coenzyme A [cytosol] | several | - | CPT1B | -
Formation of Dodecanedioyl Carnitine (No2) | 0.0057438 prot_Q92523 [extracellular] + pmet_FAOXC12DCc [cytosol] => CoA [cytosol] + Dodecanedioyl Carnitine [cytosol] | several | - | CPT1B | -
Production of Adipoylcarnitine (reversible) (No2) | 0.0057438 prot_Q92523 [extracellular] + pmet_C6DCc_REV [cytosol] => L-carnitine [cytosol] + Adipoyl Coenzyme A [cytosol] | several | - | CPT1B | -
Production of Adipoylcarnitine (No2) | 0.0057438 prot_Q92523 [extracellular] + pmet_C6DCc [cytosol] => CoA [cytosol] + Adipoyl Carnitine [cytosol] | several | - | CPT1B | -
Production of Hexanoylcarnitine (reversible) (No2) | 0.0057438 prot_Q92523 [extracellular] + pmet_C60CPT1_REV [cytosol] => hexanoyl-CoA [cytosol] + L-carnitine [cytosol] | several | - | CPT1B | -
Production of Hexanoylcarnitine (No2) | 0.0057438 prot_Q92523 [extracellular] + pmet_C60CPT1 [cytosol] => CoA [cytosol] + Hexanoyl Carnitine [cytosol] | several | - | CPT1B | -
Transport of 2-Methylcrotonoyl Coenzyme A into Cytosol (reversible) | tiglyl-CoA [cytosol] => tiglyl-CoA [mitochondria] | several | - | DBI | -
Transport of 2-Methylcrotonoyl Coenzyme A into Cytosol | tiglyl-CoA [mitochondria] => tiglyl-CoA [cytosol] | several | - | DBI | -
Production of Tiglylcarnitine (reversible) (No2) | 0.0057438 prot_Q92523 [extracellular] + pmet_C51CPT1_REV [cytosol] => L-carnitine [cytosol] + tiglyl-CoA [cytosol] | several | - | CPT1B | -
Production of Tiglylcarnitine (No2) | 0.0057438 prot_Q92523 [extracellular] + pmet_C51CPT1 [cytosol] => CoA [cytosol] + Tiglyl Carnitine [cytosol] | several | - | CPT1B | -
Production of 3-Hydroxybytyryl Carnitinec (reversible) (No2) | 0.0057438 prot_Q92523 [extracellular] + pmet_C4OHc_REV [cytosol] => L-carnitine [cytosol] + (R)-3-hydroxybutanoyl-CoA [cytosol] | several | - | CPT1B | -
Production of 3-Hydroxybytyryl Carnitinec (No2) | 0.0057438 prot_Q92523 [extracellular] + pmet_C4OHc [cytosol] => CoA [cytosol] + 3-Hydroxy Butyryl Carnitine [cytosol] | several | - | CPT1B | -
Production of 3-Hydroxyoctadecanoylcarnitine (reversible) (No2) | 0.0057438 prot_Q92523 [extracellular] + pmet_C18OHc_REV [cytosol] => L-carnitine [cytosol] + (S)-3-Hydroxyoctadecanoyl Coenzyme A [cytosol] | several | - | CPT1B | -
Production of 3-Hydroxyoctadecanoylcarnitine (No2) | 0.0057438 prot_Q92523 [extracellular] + pmet_C18OHc [cytosol] => CoA [cytosol] + 3-Hydroxyoctadecanoyl Carnitine [cytosol] | several | - | CPT1B | -
Production of 3-Hydroxyoctadecadienoylcarnitine (reversible) (No2) | 0.0057438 prot_Q92523 [extracellular] + pmet_C182OHc_REV [cytosol] => L-carnitine [cytosol] + 3-Hydroxyoctadecadienoyl Coenzyme A [cytosol] | several | - | CPT1B | -
Production of 3-Hydroxyoctadecadienoylcarnitine (No2) | 0.0057438 prot_Q92523 [extracellular] + pmet_C182OHc [cytosol] => CoA [cytosol] + 3-Hydroxyoctadecadienoylcarnitine [cytosol] | several | - | CPT1B | -
Production of 3-Hydroxyhexadecanoylcarnitinec (reversible) (No2) | 0.0057438 prot_Q92523 [extracellular] + pmet_C16OHc_REV [cytosol] => L-carnitine [cytosol] + 3-Hydroxyhexadecanoyl Coenzyme A [cytosol] | several | - | CPT1B | -
Production of 3-Hydroxyhexadecanoylcarnitinec (No2) | 0.0057438 prot_Q92523 [extracellular] + pmet_C16OHc [cytosol] => CoA [cytosol] + 3-Hydroxyhexadecanoylcarnitine [cytosol] | several | - | CPT1B | -
Production of Suberylcarnitine (reversible) (No2) | 0.0057438 prot_Q92523 [extracellular] + pmet_C8DCc_REV [cytosol] => L-carnitine [cytosol] + Suberyl Coenzyme A [cytosol] | several | - | CPT1B | -